One subsystem of RA10 (SystemsBioinformatics/pub-data), a genome-scale metabolic model of Pseudomonas putida KT2440: 3 reactions and 5 genes.

1. acetyl-CoA acetyltransferase;acetyl-CoA C-acetyltransferase;acetoacetyl-CoA beta-ketothiolase;acetoacetyl-CoA thiolase, EC 2.3.1.9
   2 acetyl-CoA <=> acetoacetyl-CoA + CoA  (system)
   Genes: PP_2215 or PP_3754 or PP_4636

2. 3-hydroxybutyryl-CoA dehydrogenase;acetoacetyl-CoA reductase, EC 1.1.1.36
   acetoacetyl-CoA + NADPH + H+ => (3R)-3-hydroxybutanoyl-CoA + NADP+  (system)
   Genes: PP_3547
   Evidence: PMID 10099235

3. crotonyl-CoA hydratase, EC 4.2.1.55
   (3R)-3-hydroxybutanoyl-CoA <=> crotonyl-CoA + H2O  (system)
   Genes: PP_3270

Genes: PP_2215, PP_3754, PP_4636, PP_3270, PP_3547

Subsystem: ethylmalonyl-CoA pathway